Transport, Inner Membrane in Lactobacillus pontis DSM 8475
Subsystem of EMBL GEMs Lactobacillus pontis DSM 8475, a genome-scale metabolic model of Lactobacillus pontis DSM 8475. It holds 50 reactions and 16 genes.
The model file names no subsystems; reactions are grouped by the subsystem or pathway that their identifiers have in BiGG, VMH, KEGG or MetaCyc, so a group may be only a fragment of its pathway.

- 1,2-Diacyl-sn-glycerol (ditetradecanoyl, n-C14:0) [periplasm] -> 1,2-Diacyl-sn-glycerol (ditetradecanoyl, n-C14:0) [cytosol]. 1,2 diacylglycerol transport via flipping (periplasm to cytoplasm, n-C14:0), no gene assigned.
- 1,2-Diacyl-sn-glycerol (dioctadec-11-enoyl, n-C18:1) [periplasm] -> 1,2-Diacyl-sn-glycerol (dioctadec-11-enoyl, n-C18:1) [cytosol]. 1,2 diacylglycerol transport via flipping (periplasm to cytoplasm, n-C18:1), no gene assigned.
- (R)-Propane-1,2-diol [periplasm] <-> (R)-Propane-1,2-diol [cytosol]. (R)-Propane-1,2-diol facilitated transport (periplasm), no gene assigned.
- 2-octadecanoyl-sn-glycerol 3-phosphate [periplasm] -> 2-octadecanoyl-sn-glycerol 3-phosphate [cytosol]. 2-Acyl-sn-glycero-3-phosphatidate (n-C18:0) transporter via facilitated diffusion (periplasm), no gene assigned.
- 2-Acyl-sn-glycero-3-phosphoethanolamine (n-C12:0) [periplasm] -> 2-Acyl-sn-glycero-3-phosphoethanolamine (n-C12:0) [cytosol]. 2-Acyl-sn-glycero-3-phosphoethanolamine (n-C12:0) transporter via facilitated diffusion (periplasm), no gene assigned.
- 2-Acyl-sn-glycero-3-phosphoethanolamine (n-C14:0) [periplasm] -> 2-Acyl-sn-glycero-3-phosphoethanolamine (n-C14:0) [cytosol]. 2-Acyl-sn-glycero-3-phosphoethanolamine (n-C14:0) transporter via facilitated diffusion (periplasm), no gene assigned.
- 2-Acyl-sn-glycero-3-phosphoethanolamine (n-C14:1) [periplasm] -> 2-Acyl-sn-glycero-3-phosphoethanolamine (n-C14:1) [cytosol]. 2-Acyl-sn-glycero-3-phosphoethanolamine (n-C14:1) transporter via facilitated diffusion (periplasm), no gene assigned.
- 2-Acyl-sn-glycero-3-phosphoethanolamine (n-C16:0) [periplasm] -> 2-Acyl-sn-glycero-3-phosphoethanolamine (n-C16:0) [cytosol]. 2-Acyl-sn-glycero-3-phosphoethanolamine (n-C16:0) transporter via facilitated diffusion (periplasm), no gene assigned.
- 2-Acyl-sn-glycero-3-phosphoethanolamine (n-C18:0) [periplasm] -> 2-Acyl-sn-glycero-3-phosphoethanolamine (n-C18:0) [cytosol]. 2-Acyl-sn-glycero-3-phosphoethanolamine (n-C18:0) transporter via facilitated diffusion (periplasm), no gene assigned.
- 2-Acyl-sn-glycero-3-phosphoethanolamine (n-C18:1) [periplasm] -> 2-Acyl-sn-glycero-3-phosphoethanolamine (n-C18:1) [cytosol]. 2-Acyl-sn-glycero-3-phosphoethanolamine (n-C18:1) transporter via facilitated diffusion (periplasm), no gene assigned.
- 2-Oxobutanoate [cytosol] + H+ [cytosol] -> H+ [periplasm] + 2-Oxobutanoate [periplasm]. 2-oxobutanoate transport out via proton symport (periplasm), no gene assigned.
- 4-Aminobutanoate [periplasm] + H+ [periplasm] -> 4-Aminobutanoate [cytosol] + H+ [cytosol]. 4-aminobutyrate transport in via proton symport (periplasm), encoded by LP475_RS07340 [WP_083479761_1].
- L-Alanine [periplasm] + H+ [periplasm] -> L-Alanine [cytosol] + H+ [cytosol]. L-alanine transport in via proton symport (periplasm), encoded by LP475_RS04320 [WP_057806254_1].
- L-Arabinose [cytosol] + H+ [periplasm] -> H+ [cytosol] + L-Arabinose [periplasm]. L-arabinose transport via proton antiport (periplasm), encoded by LP475_RS04405 [WP_057806280_1] or LP475_RS07905 [WP_057806898_1].
- Ornithine [cytosol] + L-Arginine [periplasm] <-> L-Arginine [cytosol] + Ornithine [periplasm]. Arginine/ornithine antiporter (periplasm), encoded by WP_057807165.1.
- L-Aspartate [periplasm] + H+ [periplasm] -> L-Aspartate [cytosol] + H+ [cytosol]. L-aspartate transport in via proton symport (periplasm), encoded by WP_057807333.1.
- Beta-Alanine [periplasm] + H+ [periplasm] -> Beta-Alanine [cytosol] + H+ [cytosol]. Beta-alanine transport in via proton symport (periplasm), encoded by LP475_RS04320 [WP_057806254_1].
- H+ [periplasm] + Benzyl alcohol [periplasm] -> H+ [cytosol] + Benzyl alcohol [cytosol]. Benzyl alcohol transport in via proton symport (periplasm), no gene assigned.
- Catechol [periplasm] <-> Catechol [cytosol]. Catechol transport via diffusion   periplasm, no gene assigned.
- CO2 [periplasm] <-> CO2 [cytosol]. CO2 transporter via diffusion (periplasm), spontaneous (no gene).
- ATP [cytosol] + H2O [cytosol] + L-Cysteine [periplasm] -> ADP [cytosol] + L-Cysteine [cytosol] + H+ [cytosol] + Phosphate [cytosol]. L-cysteine uptake via ABC system (periplasm) (EC 3.6.3.21), encoded by LP475_RS01175 [WP_057806488_1] and LP475_RS02670 [WP_057807077_1] and LP475_RS02660 [WP_057807081_1].
- D-Alanine [periplasm] + H+ [periplasm] -> D-Alanine [cytosol] + H+ [cytosol]. D-alanine transport in via proton symport (periplasm), encoded by LP475_RS04320 [WP_057806254_1].
- H+ [periplasm] + Deoxyribose [periplasm] <-> H+ [cytosol] + Deoxyribose [cytosol]. Deoxy D ribose transport via proton symport periplasm, encoded by fucP [WP_057805963_1].
- H+ [periplasm] + D-Serine [periplasm] -> H+ [cytosol] + D-Serine [cytosol]. D-serine transport in via proton symport (periplasm), encoded by LP475_RS04320 [WP_057806254_1].
- GTP [cytosol] + H2O [cytosol] + Fe3+ [periplasm] -> Fe3+ [cytosol] + GDP [cytosol] + H+ [cytosol] + Phosphate [cytosol]. Iron (III) transport via ABC system (GTP) (periplasm), no gene assigned.
- D-Galacturonate [periplasm] + H+ [periplasm] <-> D-Galacturonate [cytosol] + H+ [cytosol]. D-galacturonate transport via proton symport, reversible (periplasm), no gene assigned.
- D-Gluconate [periplasm] + H+ [periplasm] <-> D-Gluconate [cytosol] + H+ [cytosol]. D-gluconate transport via proton symport, reversible (periplasm), no gene assigned.
- D-Glucuronate [periplasm] + H+ [periplasm] <-> D-Glucuronate [cytosol] + H+ [cytosol]. D-glucuronate transport via proton symport, reversible (periplasm), no gene assigned.
- L-Glutamate [periplasm] + H+ [periplasm] <-> L-Glutamate [cytosol] + H+ [cytosol]. L-glutamate transport via proton symport, reversible (periplasm), encoded by WP_057807333.1.
- Glycine [periplasm] + H+ [periplasm] -> Glycine [cytosol] + H+ [cytosol]. Glycine transport in via proton symport (periplasm), encoded by LP475_RS04320 [WP_057806254_1].
- H2O [periplasm] <-> H2O [cytosol]. H2O transport via diffusion (periplasm), spontaneous (no gene).
- H+ [periplasm] + L-Lysine [periplasm] -> H+ [cytosol] + L-Lysine [cytosol]. L-lysine transport in via proton symport (periplasm), encoded by LP475_RS06850 [WP_057807992_1].
- ATP [cytosol] + H2O [cytosol] + 1,2-ditetradecanoyl-sn-glycerol 3-phosphate [cytosol] -> ADP [cytosol] + H+ [cytosol] + Phosphate [cytosol] + 1,2-ditetradecanoyl-sn-glycerol 3-phosphate [periplasm]. Phosphatidate transport via ABC system (n-C14:0, periplasm), encoded by LP475_RS02405 [WP_057807176_1].
- ATP [cytosol] + H2O [cytosol] + 1,2-dihexadecanoyl-sn-glycerol 3-phosphate [cytosol] -> ADP [cytosol] + H+ [cytosol] + Phosphate [cytosol] + 1,2-dihexadecanoyl-sn-glycerol 3-phosphate [periplasm]. Phosphatidate transport via ABC system (n-C16:0, periplasm), encoded by LP475_RS02405 [WP_057807176_1].
- ATP [cytosol] + H2O [cytosol] + 1,2-dioctadecanoyl-sn-glycerol 3-phosphate [cytosol] -> ADP [cytosol] + H+ [cytosol] + Phosphate [cytosol] + 1,2-dioctadecanoyl-sn-glycerol 3-phosphate [periplasm]. Phosphatidate transport via ABC system (n-C18:0, periplasm), encoded by LP475_RS02405 [WP_057807176_1].
- ATP [cytosol] + H2O [cytosol] + 1,2-dioctadec-11-enoyl-sn-glycerol 3-phosphate [cytosol] -> ADP [cytosol] + H+ [cytosol] + Phosphate [cytosol] + 1,2-dioctadec-11-enoyl-sn-glycerol 3-phosphate [periplasm]. Phosphatidate transport via ABC system (n-C18:1, periplasm), encoded by LP475_RS02405 [WP_057807176_1].
- ATP [cytosol] + H2O [cytosol] + Phosphatidylethanolamine (didodecanoyl, n-C12:0) [cytosol] -> ADP [cytosol] + H+ [cytosol] + Phosphate [cytosol] + Phosphatidylethanolamine (didodecanoyl, n-C12:0) [periplasm]. Phosphatidylethanolamine transport via ABC system (n-C12:0, periplasm), encoded by LP475_RS02405 [WP_057807176_1] or WP_083479792.1.
- ATP [cytosol] + H2O [cytosol] + Phosphatidylethanolamine (ditetradecanoyl, n-C14:0) [cytosol] -> ADP [cytosol] + H+ [cytosol] + Phosphate [cytosol] + Phosphatidylethanolamine (ditetradecanoyl, n-C14:0) [periplasm]. Phosphatidylethanolamine transport via ABC system (n-C14:0, periplasm), encoded by LP475_RS02405 [WP_057807176_1].
- ATP [cytosol] + H2O [cytosol] + Phosphatidylethanolamine (ditetradec-7-enoyl, n-C14:1) [cytosol] -> ADP [cytosol] + H+ [cytosol] + Phosphate [cytosol] + Phosphatidylethanolamine (ditetradec-7-enoyl, n-C14:1) [periplasm]. Phosphatidylethanolamine transport via ABC system (n-C14:1, periplasm), encoded by LP475_RS02405 [WP_057807176_1].
- ATP [cytosol] + H2O [cytosol] + Phosphatidylethanolamine (dihexadecanoyl, n-C16:0) [cytosol] -> ADP [cytosol] + H+ [cytosol] + Phosphate [cytosol] + Phosphatidylethanolamine (dihexadecanoyl, n-C16:0) [periplasm]. Phosphatidylethanolamine transport via ABC system (n-C16:0, periplasm), encoded by LP475_RS02405 [WP_057807176_1] or WP_083479792.1.
- ATP [cytosol] + H2O [cytosol] + Phosphatidylethanolamine (dioctadecanoyl, n-C18:0) [cytosol] -> ADP [cytosol] + H+ [cytosol] + Phosphate [cytosol] + Phosphatidylethanolamine (dioctadecanoyl, n-C18:0) [periplasm]. Phosphatidylethanolamine transport via ABC system (n-C18:0, periplasm), encoded by LP475_RS02405 [WP_057807176_1] or WP_083479792.1.
- ATP [cytosol] + H2O [cytosol] + Phosphatidylethanolamine (dioctadec-11-enoyl, n-C18:1) [cytosol] -> ADP [cytosol] + H+ [cytosol] + Phosphate [cytosol] + Phosphatidylethanolamine (dioctadec-11-enoyl, n-C18:1) [periplasm]. Phosphatidylethanolamine transport via ABC system (n-C18:1, periplasm), encoded by LP475_RS02405 [WP_057807176_1] or WP_083479792.1.
- ATP [cytosol] + Calcium [cytosol] + H2O [cytosol] -> ADP [cytosol] + H+ [cytosol] + Phosphate [cytosol] + Calcium [periplasm]. Calcium transport via ABC system (periplasm) (EC 3.6.3.8), no gene assigned.
- ATP [cytosol] + H2O [cytosol] + Calcium [periplasm] -> ADP [cytosol] + Calcium [cytosol] + H+ [cytosol] + Phosphate [cytosol]. Calcium transport via ABC system (periplasm) (EC 3.6.3.8), encoded by LP475_RS07375 [WP_057805941_1].
- ATP [cytosol] + H2O [cytosol] + D Arabinose [periplasm] -> ADP [cytosol] + H+ [cytosol] + Phosphate [cytosol] + D Arabinose [cytosol]. D-arabinose transport via ABC system (periplasm), no gene assigned.
- H+ [periplasm] + D Arabinose [cytosol] -> H+ [cytosol] + D Arabinose [periplasm]. D-arabinose transport via proton antiport (periplasm), encoded by LP475_RS04405 [WP_057806280_1] or LP475_RS07470 [WP_057806628_1] or LP475_RS07905 [WP_057806898_1].
- Lactose [cytosol] + H+ [periplasm] -> H+ [cytosol] + Lactose [periplasm]. Lactose transport via proton aniport (periplasm), encoded by LP475_RS04405 [WP_057806280_1] or LP475_RS07905 [WP_057806898_1].
- H+ [periplasm] + Lactose [periplasm] <-> H+ [cytosol] + Lactose [cytosol]. Lactose transport via proton symport (periplasm), no gene assigned.
- H+ [periplasm] + Melibiose [periplasm] -> H+ [cytosol] + Melibiose [cytosol]. Melibiose transport in via symport (periplasm), encoded by LP475_RS07730 [WP_057807272_1].
- Melibiose [cytosol] + H+ [periplasm] -> H+ [cytosol] + Melibiose [periplasm]. Melibiose transport in via antiport (periplasm), encoded by LP475_RS04405 [WP_057806280_1] or LP475_RS07905 [WP_057806898_1].